pyruvate fermentation to acetate II in Phocaeicola vulgatus ATCC 8482
Subsystem of Generated by homology with MetaCyc database (JunGeng/Microbiota-D3), a genome-scale metabolic model of Phocaeicola vulgatus ATCC 8482. It holds 3 reactions and 3 genes.

- acetate + ATP <-> acetyl phosphate + ADP in the system. acetate kinase (EC 2.7.2.1), encoded by BVU_RS02675. Rhea 11355; KEGG R00315.
- acetyl-CoA + phosphate <-> acetyl phosphate + coenzyme A in the system. phosphate acetyltransferase;phosphotransacetylase (EC 2.3.1.8), encoded by pta. Rhea 19524; KEGG R00230.
- coenzyme A + NAD+ + pyruvate -> acetyl-CoA + CO2 + NADH in the system. pyruvate dehydrogenase, encoded by lpdA. Rhea 28042; KEGG R00209.